One subsystem of KBase model GCF_000012485.1, a genome-scale metabolic model of Pelodictyon luteolum DSM 273: 10 reactions and 1 gene.
The model file names no subsystems; reactions are grouped by the subsystem or pathway that their identifiers have in BiGG, VMH, KEGG or MetaCyc, so a group may be only a fragment of its pathway.

- ATP + heptosyl-heptosyl-kdo2-lipidA => ADP + 4 H+ + phospho-heptosyl-heptosyl-kdo2-lipidA in the cytosol. LPS heptose kinase I (LPS core synthesis), no gene assigned.
- ADP-L-glycero-D-manno-heptose + phospho-heptosyl-heptosyl-kdo2-lipidA <=> ADP + heptosyl-phospho-heptosyl-heptosyl-kdo2-lipidA in the cytosol. heptosyltransferase III (LPS core synthesis), encoded by PLUT_RS09305.
- ATP + heptosyl-phospho-heptosyl-heptosyl-kdo2-lipidA => ADP + H+ + phospho-heptosyl-phospho-heptosyl-heptosyl-kdo2-lipidA in the cytosol. LPS heptose kinase II (LPS core synthesis), no gene assigned.
- CMP-KDO + phospho-heptosyl-phospho-heptosyl-heptosyl-kdo2-lipidA => CMP + H+ + kdo-phospho-heptosyl-phospho-heptosyl-heptosyl-kdo2-lipidA in the cytosol. 3-deoxy-D-manno-octulosonic acid transferase III (LPS core biosynthesis), no gene assigned.
- 4 H+ + dTDP-rhamnose + kdo-phospho-heptosyl-phospho-heptosyl-heptosyl-kdo2-lipidA => dTDP + inner core oligosaccharide lipid A in the cytosol. rhamnosyltransferase I (LPS core biosynthesis), no gene assigned.
- UDP-glucose + inner core oligosaccharide lipid A => UDP + 4 H+ + glucosyl-inner core oligosaccharide lipid A in the cytosol. glucosyltransferase I (LPS core synthesis), no gene assigned.
- UDP-glucose + glucosyl-inner core oligosaccharide lipid A => UDP + galactosyl-glucosyl-inner core oligosaccharide lipid A in the cytosol. galactosyltransferase I (LPS core synthesis), no gene assigned.
- UDP-glucose + galactosyl-glucosyl-inner core oligosaccharide lipid A => UDP + glucosyl-galactosyl-glucosyl-inner core oligosaccharide lipid A in the cytosol. glucosyltransferase II (LPS core synthesis), no gene assigned.
- UDP-glucose + glucosyl-galactosyl-glucosyl-inner core oligosaccharide lipid A => UDP + glucosyl-glucosyl-galactosyl-glucosyl-inner core oligosaccharide lipid A in the cytosol. glucosyltransferase III (LPS core synthesis), no gene assigned.
- ADP-L-glycero-D-manno-heptose + glucosyl-glucosyl-galactosyl-glucosyl-inner core oligosaccharide lipid A => ADP + core oligosaccharide lipid A in the cytosol. heptosyltransferase IV (LPS core synthesis), no gene assigned.

Subsystem: Lipopolysaccharide Biosynthesis / Recycling